Transport,extracellular in an organism or community that the file does not name
Subsystem of combined_model (LewisLabUCSD/celegans_reconciliation), a genome-scale metabolic model of an organism or community that the file does not name. It holds 8 reactions.

reaction | equation | compartment | EC | gene rule | PMID
RXN909_344_c | H2O + ala-Val => L-Valine + L-alanine | cytosol | 3.4.13.5 | - | -
RXN909_348_c | 2 H2O + ala-ala-ala => 3 L-alanine | cytosol | 3.4.13.18 | - | -
RXN909_351_c | 2 H2O + lys-tyr-glu => L-Glutamate + L-Tyrosine + L-Lysine | cytosol | 3.4.13.18 | - | -
RXN909_349_c | 2 H2O + gly-gly-gly => 3 Glycine | cytosol | 3.4.13.18 | - | -
RXN909_350_c | 2 H2O + met-ala-met => 2 L-Methionine + L-alanine | cytosol | 3.4.13.18 | - | -
RXN909_352_c | 2 H2O + glu-gly-phe => L-Glutamate + Glycine + L-Phenylalanine | cytosol | 3.4.13.18 | - | -
Xaa-methyl-His dipeptidase | H2O + L-Ala-L-Glu => L-Glutamate + L-alanine | cytosol | 3.4.13.5 | - | -
RXN909_343_c | H2O + ala-lys => L-Lysine + L-alanine | cytosol | 3.4.13.5 | - | -